protein (wtscott31/megasphaera-mjr8396c-gem): butanol and isobutanol biosynthesis (engineered)
Organism: an organism or community that the file does not name
27 reactions and 7 genes.

1. pyruvate:thiamin diphosphate acetaldehydetransferase (decarboxylating) (rxn00011_c0), EC 2.2.1.6
   H+ + Pyruvate + TPP → CO2 + 2-Hydroxyethyl-ThPP  (cytosol)
   Genes: WP_148304126.1

2. Ethanol:NAD+ oxidoreductase (rxn00543_c0), EC 1.1.1.1
   NAD + Ethanol ⇌ H+ + NADH + Acetaldehyde  (cytosol)
   Genes: WP_003808254.1 or WP_038444075.1

3. (2R,3S)-3-methylmalate:NAD+ oxidoreductase (rxn00735_c0), EC 1.1.1.85
   NAD + D-erythro-3-Methylmalate → CO2 + NADH + 2-Oxobutyrate  (cytosol)
   Genes: WP_038444895.1

4. Glycerol:NAD+ oxidoreductase (rxn00763_c0), EC 1.1.1.1
   NAD + Glycerol ⇌ H+ + NADH + D-Glyceraldehyde  (cytosol)
   Genes: WP_003808254.1 or WP_034984259.1 or WP_038444075.1 or WP_038445184.1 or WP_038445431.1

5. Retinol:NAD+ oxidoreductase (rxn01530_c0), EC 1.1.1.1
   NAD + Retinol ⇌ H+ + NADH + Retinal  (cytosol)
   Genes: WP_003808254.1 or WP_038444075.1

6. (R)-Mevalonate:NAD+ oxidoreductase (rxn01608_c0), EC 1.1.1.1
   NADH + Mevaldate → NAD + Mevalonic acid  (cytosol)
   Genes: WP_003808254.1 or WP_038444075.1

7. Propane-1,3-diol:NAD+ 1-oxidoreductase (rxn01710_c0), EC 1.1.1.1
   H+ + NADH + Propanal ⇌ NAD + Optal  (cytosol)
   Genes: WP_003808254.1 or WP_038444075.1

8. Phenylethylalcohol:NAD+ oxidoreductase (rxn01902_c0), EC 1.1.1.1
   NAD + 2-phenylethanol ⇌ H+ + NADH + alpha-Tolualdehyde  (cytosol)
   Genes: WP_003808254.1 or WP_038444075.1

9. rxn02527 (rxn02527_c0), EC 1.1.1.-
   H+ + NADH + Butanal ⇌ NAD + n-Butanol  (cytosol)
   Genes: WP_003808254.1 or WP_038444075.1

10. (3S)-3-Methyl-2-oxopentanoate carboxy-lyase (rxn02748_c0), EC 4.1.1.72
   H+ + 3MOP → CO2 + 2-Methylbutanal  (cytosol)

11. 4-Hydroxyphenylethanol:NAD+ oxidoreductase (rxn02996_c0), EC 1.1.1.1
   NAD + Tyrosol ⇌ H+ + NADH + 4-Hydroxyphenylacetaldehyde  (cytosol)
   Genes: WP_003808254.1 or WP_038444075.1

12. 3-Isopropylmalate:NAD+ oxidoreductase (rxn03062_c0), EC 1.1.1.85
   NAD + 3-Isopropylmalate ⇌ H+ + NADH + 2-isopropyl-3-oxosuccinate  (cytosol)
   Genes: WP_038444895.1

13. rxn03282 (rxn03282_c0), EC 1.1.1.1
   NAD + 5beta-Cholestane-3alpha,7alpha,26-triol ⇌ H+ + NADH + 3alpha,7alpha-Dihydroxy-5beta-cholestan-26-al  (cytosol)
   Genes: WP_003808254.1 or WP_038444075.1

14. 3,4-Dihydroxyphenylethyleneglycol:NAD+ oxidoreductase (rxn03333_c0), EC 1.1.1.1
   NAD + 3,4-Dihydroxyphenylethyleneglycol ⇌ H+ + NADH + 3,4-Dihydroxymandelaldehyde  (cytosol)
   Genes: WP_003808254.1 or WP_038444075.1

15. 3-Methylbutanol:NAD(P) oxidoreductase (rxn03955_c0), EC 1.1.1.1
   NAD + Isoamyl alcohol ⇌ H+ + NADH + 3-Methylbutanal  (cytosol)
   Genes: WP_003808254.1 or WP_038444075.1

16. 1-hydroxymethylnaphthalene:NAD+ oxidoreductase (rxn04726_c0), EC 1.1.1.1
   NAD + 1-Naphthalenemethanol ⇌ H+ + NADH + 1-Naphthaldehyde  (cytosol)
   Genes: WP_003808254.1 or WP_038444075.1

17. (2-naphthyl)methanol:NAD+ oxidoreductase (rxn04736_c0), EC 1.1.1.1
   NAD + (2-Naphthyl)methanol ⇌ H+ + NADH + 2-Naphthaldehyde  (cytosol)
   Genes: WP_003808254.1 or WP_038444075.1

18. Trichloroethanol:NAD+ oxidoreductase (rxn04908_c0), EC 1.1.1.1
   H+ + NADH + Chloral hydrate → H2O + NAD + Trichloroethanol  (cytosol)
   Genes: WP_003808254.1 or WP_038444075.1

19. 3-isopropylmalate dehydrogenase (rxn11245_c0), EC 1.1.1.85
   NAD + 3-Isopropylmalate → CO2 + NADH + 4MOP  (cytosol)
   Genes: WP_038444895.1

20. 4-Methyl-2-oxopentanoate decarboxylase (rxn13209_c0), EC 4.1.1.72
   H+ + 4MOP → CO2 + 3-Methylbutanal  (cytosol)

21. alcophosphamide:NAD+ oxidoreductase (rxn11809_c0), EC 1.1.1.1
   H+ + NADH + Aldophosphamide ⇌ NAD + Alcophosphamide  (cytosol)
   Genes: WP_003808254.1 or WP_038444075.1

22. 2-phenyl-1,3-propanediol monocarbamate:NAD+ oxidoreductase (rxn11834_c0), EC 1.1.1.1
   NAD + 2-Phenyl-1,3-propanediol monocarbamate ⇌ H+ + NADH + 3-Carbamoyl-2-phenylpropionaldehyde  (cytosol)
   Genes: WP_003808254.1 or WP_038444075.1

23. 4-hydroxy-5-phenyltetrahydro-1,3-oxazin-2-one:NAD+ oxidoreductase (rxn11838_c0), EC 1.1.1.1
   NAD + 4-Hydroxy-5-phenyltetrahydro-1,3-oxazin-2-one ⇌ H+ + NADH + 5-Phenyl-1,3-oxazinane-2,4-dione  (cytosol)
   Genes: WP_003808254.1 or WP_038444075.1

24. 3-Methyl-2-oxobutanoate decarboxylase (rxn13203_c0), EC 4.1.1.72
   CO2 + 2-methylpropanal → H+ + 3-Methyl-2-oxobutanoate  (cytosol)

25. aldehyde dehydrogenase (isobutyl alcohol, NAD) (rxn13224_c0), EC 1.1.1.1
   H+ + NADH + 2-methylpropanal → NAD + Isobutyl alcohol  (cytosol)
   Genes: WP_003808254.1 or WP_038444075.1

26. trans-3-Chloro-2-propene-1-ol:NAD+ oxidoreductase (rxn14054_c0), EC 1.1.1.1
   NAD + trans-3-Chloro-2-propene-1-ol ⇌ H+ + NADH + 3-Chloroallyl aldehyde  (cytosol)
   Genes: WP_003808254.1 or WP_038444075.1

27. cis-3-Chloro-2-propene-1-ol:NAD+ oxidoreductase (rxn14089_c0), EC 1.1.1.1
   NAD + cis-3-Chloro-2-propene-1-ol ⇌ H+ + NADH + cis-3-Chloroallyl aldehyde  (cytosol)
   Genes: WP_003808254.1 or WP_038444075.1

Genes: WP_148304126.1, WP_003808254.1, WP_038444075.1, WP_038444895.1, WP_034984259.1, WP_038445184.1, WP_038445431.1